One subsystem of AGORA2 Bacillus cereus VD133, a genome-scale metabolic model of Bacillus cereus VD133, version 2.01: 15 reactions and 30 genes.

1. 5aizc decarboxylase, EC 4.1.1.21
   5-amino-1-(5-phospho-D-ribosyl)imidazole-4-carboxylate + H+ => 5-amino-1-(5-phospho-D-ribosyl)imidazole + CO2  (cytosol)
   Genes: (IIU_RS25275 and IIU_RS25270) or IIU_RS25275 or IIU_RS25270

2. 5-Hydroxyisourate amidohydrolase
   5-Hydroxyisourate + H2O <=> 5-Hydroxy-2-oxo-4-ureido-2,5-dihydro-1H-imidazole-5-carboxylate + H+  (cytosol)
   Genes: IIU_RS23055 or WP_016110855.1 or WP_001108364.1

3. adenosine hydrolase, EC 3.2.2.8
   Adenosine + H2O => Adenine + D-ribose  (cytosol)
   Genes: WP_001223683.1 or IIU_RS09090 or IIU_RS26730 or IIU_RS18835 or IIU_RS14475 or IIU_RS10710 or IIU_RS11790

4. Purine-Nucleoside Phosphorylase (Deoxyadenosine), EC 2.4.2.1
   2-deoxyadenosine + phosphate <=> 2-Deoxy-D-ribose 1-phosphate + Adenine  (cytosol)
   Genes: (IIU_RS04740 or IIU_RS17945 or IIU_RS24090) or (WP_000110707.1 or WP_001078446.1)

5. Purine-Nucleoside Phosphorylase (Deoxyguanosine), EC 2.4.2.1, 2.4.2.4
   Deoxyguanosine + phosphate <=> 2-Deoxy-D-ribose 1-phosphate + Guanine  (cytosol)
   Genes: (IIU_RS24090 or IIU_RS17945 or IIU_RS04740) or (WP_001078446.1 or WP_000110707.1)

6. Purine-Nucleoside Phosphorylase (Deoxyinosine), EC 2.4.2.1, 2.4.2.4
   Deoxyinosine + phosphate <=> 2-Deoxy-D-ribose 1-phosphate + Hypoxanthine  (cytosol)
   Genes: (IIU_RS04740 or IIU_RS17945 or IIU_RS24090) or (WP_001078446.1 or WP_000110707.1)

7. Purine-Nucleoside Phosphorylase (Inosine), EC 2.4.2.1, 2.4.2.15
   Inosine + phosphate <=> Hypoxanthine + alpha-D-Ribose 1-phosphate  (cytosol)
   Genes: (IIU_RS17945 or IIU_RS24090 or IIU_RS04740) or (WP_000110707.1 or WP_001078446.1)

8. Purine nucleoside:orthophosphate ribosyltransferase
   Nebularine + phosphate <=> Purine + alpha-D-Ribose 1-phosphate  (cytosol)
   Genes: WP_001078446.1 or WP_000110707.1

9. Purine-Nucleoside Phosphorylase (Guanosine), EC 2.4.2.1, 2.4.2.15
   Guanosine + phosphate <=> Guanine + alpha-D-Ribose 1-phosphate  (cytosol)
   Genes: (IIU_RS04740 or IIU_RS24090 or IIU_RS17945) or (WP_001078446.1 or WP_000110707.1)

10. Urate-3-ribonucleoside:orthophosphate D-ribosyltransferase
   phosphate + Urate-3-ribonucleoside <=> alpha-D-Ribose 1-phosphate + Urate  (cytosol)
   Genes: IIU_RS24085 or IIU_RS06520 or WP_016111272.1 or WP_001983022.1

11. Allantoate amidinohydrolase, EC 3.5.3.4
   allantoate + H2O <=> (-)-Ureidoglycolate + Urea  (cytosol)
   Genes: WP_000399828.1

12. Ureidoglycine aminohydrolase, EC 3.5.3.26
   H2O + Ureidoglycine <=> Ammonium + (-)-Ureidoglycolate  (cytosol)
   Genes: WP_001244184.1 or IIU_RS27170 or WP_016111439.1

13. 5-Nucleotidase (IMP), EC 3.1.3.5, 3.1.3.99
   H2O + IMP => Inosine + phosphate  (cytosol)
   Genes: IIU_RS13000

14. 5-Ureido-4-imidazole carboxylate hydrolase
   5-Ureido-4-imidazole carboxylate + H2O + 2 H+ <=> 4-Amino-5-imidazolecarboxylic acid + CO2 + Ammonium  (cytosol)
   Genes: IIU_RS27170 or WP_001244184.1 or WP_016111439.1

15. xanthine phosphoribosyltransferase, EC 2.4.2.22, 2.4.2.8
   5-Phospho-alpha-D-ribose 1-diphosphate + Xanthine => Diphosphate + Xanthosine 5-phosphate  (cytosol)
   Genes: (IIU_RS17345 or IIU_RS21135) or (IIU_RS05255 or WP_000866496.1)

Subsystem: Purine catabolism